One subsystem of EMBL GEMs Kluyvera cryocrescens NBRC 102467, a genome-scale metabolic model of Kluyvera cryocrescens NBRC 102467: 34 reactions and 39 genes.
The model file names no subsystems; reactions are grouped by the subsystem or pathway that their identifiers have in BiGG, VMH, KEGG or MetaCyc, so a group may be only a fragment of its pathway.

1. Acetylornithine deacetylase, EC 3.5.1.16
   N2-Acetyl-L-ornithine + H2O -> Acetate + Ornithine  (cytosol)
   Genes: argE or argE

2. Ornithine carbamoyltransferase, EC 2.1.3.3
   Carbamoyl phosphate + Ornithine <-> L-Citrulline + H+ + Phosphate  (cytosol)
   Genes: argF

3. Argininosuccinate synthase, EC 6.3.4.5
   L-Aspartate + ATP + L-Citrulline -> AMP + N(omega)-(L-Arginino)succinate + H+ + Diphosphate  (cytosol)
   Genes: argG or argH

4. Argininosuccinate lyase, EC 4.3.2.1
   N(omega)-(L-Arginino)succinate <-> L-Arginine + Fumarate  (cytosol)
   Genes: argG or argH

5. Arginine decarboxylase, EC 4.1.1.19
   L-Arginine + H+ -> Agmatine + CO2  (cytosol)
   Genes: adiA or speA

6. Agmatinase, EC 3.5.3.11
   Agmatine + H2O -> Putrescine + Urea  (cytosol)
   Genes: speB or KCR01S_RS03070

7. Putrescine Transaminase, EC 2.6.1.82
   2-Oxoglutarate + Putrescine -> 4-Aminobutanal + L-Glutamate  (cytosol)
   Genes: WP_072277119.1

8. Aminobutyraldehyde dehydrogenase, EC 1.2.1.3
   4-Aminobutanal + H2O + NAD+ -> 4-Aminobutanoate + 2 H+ + NADH  (cytosol)
   Genes: KCR01S_RS13580 or patD

9. 4-aminobutyrate transaminase, EC 2.6.1.19
   4-Aminobutanoate + 2-Oxoglutarate -> L-Glutamate + Succinic semialdehyde  (cytosol)
   Genes: KCR01S_RS08005 or KCR01S_RS10135

10. N-acetylglutamate synthase, EC 2.3.1.1
   Acetyl-CoA + L-Glutamate -> N-Acetyl-L-glutamate + CoA + H+  (cytosol)
   Genes: argA

11. Acetylglutamate kinase, EC 2.7.2.8
   N-Acetyl-L-glutamate + ATP -> N-Acetyl-L-glutamyl 5-phosphate + ADP  (cytosol)
   Genes: argB

12. N-acetyl-g-glutamyl-phosphate reductase, EC 1.2.1.38
   N-Acetyl-L-glutamate 5-semialdehyde + NADP+ + Phosphate <-> N-Acetyl-L-glutamyl 5-phosphate + H+ + NADPH  (cytosol)
   Genes: argC

13. Acetylornithine transaminase, EC 2.6.1.11
   N2-Acetyl-L-ornithine + 2-Oxoglutarate <-> N-Acetyl-L-glutamate 5-semialdehyde + L-Glutamate  (cytosol)
   Genes: argD or KCR01S_RS20405

14. N-acetylornithine deacetylase
   N-Acetyl-L-glutamate 5-semialdehyde + H2O -> Acetate + L-Glutamate 5-semialdehyde  (cytosol)
   Genes: argE or argE

15. L-glutamate 5-semialdehyde dehydratase (spontaneous)
   L-Glutamate 5-semialdehyde -> 1-Pyrroline-5-carboxylate + H+ + H2O  (cytosol)
   Genes: none (spontaneous)

16. 1-pyrroline-5-carboxylate dehydrogenase, EC 1.5.1.12
   1-Pyrroline-5-carboxylate + 2 H2O + NAD+ -> L-Glutamate + H+ + NADH  (cytosol)
   Genes: putA

17. Glutamate 5-kinase, EC 2.7.2.11
   ATP + L-Glutamate -> ADP + L-Glutamate 5-phosphate  (cytosol)
   Genes: proB

18. Glutamate-5-semialdehyde dehydrogenase, EC 1.2.1.41
   L-Glutamate 5-phosphate + H+ + NADPH -> L-Glutamate 5-semialdehyde + NADP+ + Phosphate  (cytosol)
   Genes: proA

19. Pyrroline-5-carboxylate reductase, EC 1.5.1.2
   1-Pyrroline-5-carboxylate + 2 H+ + NADPH -> NADP+ + L-Proline  (cytosol)
   Genes: proC

20. Proline dehydrogenase, EC 1.5.99.8
   FAD + L-Proline -> 1-Pyrroline-5-carboxylate + FADH2 + H+  (cytosol)
   Genes: putA

21. Succinate-semialdehyde dehydrogenase (NAD), EC 1.2.1.24
   H2O + NAD+ + Succinic semialdehyde -> 2 H+ + NADH + Succinate  (cytosol)
   Genes: KCR01S_RS07120 or KCR01S_RS12610 or sad

22. Succinate-semialdehyde dehydrogenase (NADP), EC 1.2.1.79
   H2O + NADP+ + Succinic semialdehyde -> 2 H+ + NADPH + Succinate  (cytosol)
   Genes: KCR01S_RS07120 or KCR01S_RS12610 or KCR01S_RS16740 or sad

23. Arginine succinyltransferase, EC 2.3.1.109
   L-Arginine + Succinyl-CoA -> CoA + H+ + N2-Succinyl-L-arginine  (cytosol)
   Genes: astA

24. Succinylarginine dihydrolase, EC 3.5.3.23
   2 H+ + 2 H2O + N2-Succinyl-L-arginine -> CO2 + 2 Ammonium + N2-Succinyl-L-ornithine  (cytosol)
   Genes: KCR01S_RS20405 or astB

25. Succinylornithine transaminase, EC 2.6.1.81
   2-Oxoglutarate + N2-Succinyl-L-ornithine -> L-Glutamate + N2-Succinyl-L-glutamate 5-semialdehyde  (cytosol)
   Genes: argD or KCR01S_RS20405 or astB

26. Succinylglutamic semialdehyde dehydrogenase, EC 1.2.1.71
   H2O + NAD+ + N2-Succinyl-L-glutamate 5-semialdehyde -> 2 H+ + NADH + N2-Succinyl-L-glutamate  (cytosol)
   Genes: astD

27. Succinylglutamate desuccinylase, EC 3.5.1.96
   H2O + N2-Succinyl-L-glutamate -> L-Glutamate + Succinate  (cytosol)
   Genes: astE

28. Ornithine Decarboxylase, EC 4.1.1.17
   H+ + Ornithine -> CO2 + Putrescine  (cytosol)
   Genes: KCR01S_RS13320 or speF

29. Ornithine transaminase, EC 2.6.1.13
   2-Oxoglutarate + Ornithine -> L-Glutamate + L-Glutamate 5-semialdehyde  (cytosol)
   Genes: WP_072277119.1

30. Aminopeptidase (pro-gly)
   H2O + L-Prolinylglycine -> Glycine + L-Proline  (cytosol)
   Genes: pepA or pepB or pepN or pepD

31. Arginine decarboxylase, EC 4.1.1.19
   L-Arginine + H+ -> Agmatine + CO2  (periplasm)
   Genes: speA

32. Carbamoyl-phosphate synthase (glutamine-hydrolysing), EC 6.3.5.5
   2 ATP + L-Glutamine + H2O + Bicarbonate -> 2 ADP + Carbamoyl phosphate + L-Glutamate + 2 H+ + Phosphate  (cytosol)
   Genes: carB or carA or (carB and carA)

33. Glutathionylspermidine amidase, EC 3.5.1.-, 3.5.1.78
   Glutathionylspermidine + H2O -> Reduced glutathione + Spermidine  (cytosol)
   Genes: gss

34. Glutathionylspermidine synthetase, EC 6.3.1.8, 6.3.1.9
   ATP + Reduced glutathione + Spermidine -> ADP + Glutathionylspermidine + H+ + Phosphate  (cytosol)
   Genes: gss

Subsystem: Arginine and proline metabolism